reduced_model_ZeLa_P6_Bio144 (LewisLabUCSD/iCHO3K): GLUTATHIONE METABOLISM
Organism: an organism or community that the file does not name
16 reactions and 20 genes.

1. persulfide dioxygenase
   h2o + o2 + s-sulfanylglutathione → H+ + reduced glutathione + sulfurous acid  (mitochondrion)
   Genes: Ethe1

2. glutathione peroxidase and catalase, mitochondria
   2 reduced glutathione + 3 hydrogen peroxide → 4 h2o + o2 + oxidized glutathione  (mitochondrion)
   Genes: Gpx4

3. glutathione:NAD+ oxidoreductase Glutamate metabolism EC:1.8.1.7
   NAD+ + 2 reduced glutathione ⇌ H+ + NADH + oxidized glutathione  (mitochondrion)
   Genes: Gsr

4. glutathione peroxidase, mitochondria, EC 1.11.1.9
   2 reduced glutathione + hydrogen peroxide → 2 h2o + oxidized glutathione  (mitochondrion)
   Genes: Gpx4 or Prdx3 or Gpx1

5. glutathione peroxidase (e), EC 1.11.1.9
   hydrogen peroxide + 2 reduced glutathione → 2 h2o + oxidized glutathione  (extracellular space)
   Genes: Gpx3 or Gpx6 or Gpx7 or Gpx2 or Gpx1

6. gamma-glutamyltranspeptidase Glutathione metabolism EC:3.4.11.4
   h2o + reduced glutathione ⇌ cys gly c5h10n2o3s + l-glutamate(1-)  (extracellular space)
   Genes: (Ggt5 or Ggt1 or Ggt1 or Ggt7 or Ggt6) or ((Ggt5 or Ggt1 or Ggt1 or Ggt7 or Ggt6) and Ggt1)

7. alanyl aminopeptidase (cys-gly), EC 3.4.11.1, 3.4.11.2, 3.4.11.23
   h2o + cys gly c5h10n2o3s → glycine + l-cysteine  (cytosol)
   Genes: Anpep

8. Gamma-glutamylcysteine synthetase, EC 6.3.2.2
   atp c10h12n5o13p3 + l-glutamate(1-) + l-cysteine → H+ + phosphate + adp c10h12n5o10p2 + gamma-l-glutamyl-l-cysteine  (cytosol)
   Genes: Gclc and Gclm

9. glutathione synthetase, EC 6.3.2.3
   atp c10h12n5o13p3 + glycine + gamma-l-glutamyl-l-cysteine → H+ + reduced glutathione + phosphate + adp c10h12n5o10p2  (cytosol)
   Genes: Gss

10. glutathione peroxidase
   hydrogen peroxide + 2 reduced glutathione → 2 h2o + oxidized glutathione  (cytosol)
   Genes: Gpx2 or Gpx1 or Gpx4 or Gpx7

11. glutathione:NAD+ oxidoreductase Glutamate metabolism EC:1.8.1.7
   NAD+ + 2 reduced glutathione ⇌ H+ + NADH + oxidized glutathione  (cytosol)
   Genes: Gsr

12. glutathione peroxidase and catalase
   3 hydrogen peroxide + 2 reduced glutathione → 4 h2o + o2 + oxidized glutathione  (cytosol)
   Genes: Gpx2 or Gpx1 or Gpx4 or Gpx7 or Cat

13. g-glutamyltransferase (e)
   l-alanine [cytosol] + reduced glutathione [cytosol] → cys gly c5h10n2o3s [extracellular space] + 5 l glutamyl l alanine c8h13n2o5 [extracellular space]
   Genes: Ggt1

14. gamma-glutamylcyclotransferase
   5 l glutamyl l alanine c8h13n2o5 [extracellular space] → l-alanine [cytosol] + 5-oxoproline [cytosol]
   Genes: Ggct

15. 5-Oxoproline amidohydrolase (ATP-hydrolysing) (ir)
   atp c10h12n5o13p3 + 2 h2o + 5-oxoproline → H+ + l-glutamate(1-) + phosphate + adp c10h12n5o10p2  (cytosol)
   Genes: Oplah

16. gamma-glutamyltranspeptidase Glutathione metabolism EC:3.4.11.4
   h2o + reduced glutathione → l-glutamate(1-) + cys gly c5h10n2o3s  (cytosol)
   Genes: (Ggt5 or Ggt1 or Ggt1 or Ggt7 or Ggt6) or ((Ggt5 or Ggt1 or Ggt1 or Ggt7 or Ggt6) and Ggt1)